SRR9206458.asm1 (Gibbons-Lab/2021_microbiome_course_data): Glycerophospholipid metabolism
Organism: an organism or community that the file does not name
94 reactions and 12 genes.
The model file names no subsystems; reactions are grouped by the subsystem or pathway that their identifiers have in BiGG, VMH, KEGG or MetaCyc, so a group may be only a fragment of its pathway.

- 2-Acyl-sn-glycero-3-phosphoglycerol (n-C16:1) + Cis-hexadec-9-enoyl-[acyl-carrier protein] (n-C16:1) => Acyl carrier protein + Phosphatidylglycerol (dihexadec-9-enoyl, n-C16:1) in the cytosol. 2 acyl acyl carrier protein glycerophospho glycerol acyltransferase  n C160, encoded by k141_31_81.
- 2-Acyl-sn-glycero-3-phosphoethanolamine (n-C16:1) + Cis-hexadec-9-enoyl-[acyl-carrier protein] (n-C16:1) => Acyl carrier protein + Phosphatidylethanolamine (dihexadec-9enoyl, n-C16:1) in the cytosol. 2 acyl acyl carrier protein glycerophospho glycerol acyltransferase  n C160, encoded by k141_31_81.
- 2-Acyl-sn-glycero-3-phosphoethanolamine (n-C12:0) + ATP + Dodecanoate (n-C12:0) => AMP + Phosphatidylethanolamine (didodecanoyl, n-C12:0) + Diphosphate in the cytosol. 2-acyl-glycerophospho-ethanolamine acyltransferase (n-C12:0), encoded by k141_39_32. MetaNetX MNXR94757.
- 2-Acyl-sn-glycero-3-phosphoethanolamine (n-C14:0) + ATP + Tetradecanoate (n-C14:0) => AMP + Phosphatidylethanolamine (ditetradecanoyl, n-C14:0) + Diphosphate in the cytosol. 2-acyl-glycerophospho-ethanolamine acyltransferase (n-C14:0), encoded by k141_39_32. MetaNetX MNXR94758.
- 2-Acyl-sn-glycero-3-phosphoethanolamine (n-C14:1) + ATP + Tetradecenoate (n-C14:1) => AMP + Phosphatidylethanolamine (ditetradec-7-enoyl, n-C14:1) + Diphosphate in the cytosol. 2-acyl-glycerophospho-ethanolamine acyltransferase (n-C14:1), encoded by k141_39_32. MetaNetX MNXR94759.
- 2-Acyl-sn-glycero-3-phosphoethanolamine (n-C16:0) + ATP + Hexadecanoate (n-C16:0) => AMP + Phosphatidylethanolamine (dihexadecanoyl, n-C16:0) + Diphosphate in the cytosol. 2-acyl-glycerophospho-ethanolamine acyltransferase (n-C16:0) (EC 2.3.1.40), encoded by k141_39_32. MetaNetX MNXR94760.
- 2-Acyl-sn-glycero-3-phosphoethanolamine (n-C16:1) + ATP + Hexadecenoate (n-C16:1) => AMP + Phosphatidylethanolamine (dihexadec-9enoyl, n-C16:1) + Diphosphate in the cytosol. 2-acyl-glycerophospho-ethanolamine acyltransferase (n-C16:1), encoded by k141_39_32. MetaNetX MNXR94761.
- 2-Acyl-sn-glycero-3-phosphoethanolamine (n-C18:0) + ATP + Octadecanoate (n-C18:0) => AMP + Phosphatidylethanolamine (dioctadecanoyl, n-C18:0) + Diphosphate in the cytosol. 2-acyl-glycerophospho-ethanolamine acyltransferase (n-C18:0) (EC 2.3.1.40), encoded by k141_39_32. MetaNetX MNXR94762.
- 2-Acyl-sn-glycero-3-phosphoethanolamine (n-C18:1) + ATP + Octadecenoate (n-C18:1) => AMP + Phosphatidylethanolamine (dioctadec-11-enoyl, n-C18:1) + Diphosphate in the cytosol. 2-acyl-glycerophospho-ethanolamine acyltransferase (n-C18:1), encoded by k141_39_32. MetaNetX MNXR94763.
- 2-Acyl-sn-glycero-3-phosphoglycerol (n-C12:0) + ATP + Dodecanoate (n-C12:0) => AMP + Phosphatidylglycerol (didodecanoyl, n-C12:0) + Diphosphate in the cytosol. 2-acyl-glycerophospho-glycerol acyltransferase (n-C12:0), encoded by k141_39_32. MetaNetX MNXR94771.
- 2-Acyl-sn-glycero-3-phosphoglycerol (n-C14:1) + ATP + Tetradecenoate (n-C14:1) => AMP + Phosphatidylglycerol (ditetradec-7-enoyl, n-C14:1) + Diphosphate in the cytosol. 2-acyl-glycerophospho-glycerol acyltransferase (n-C14:1), encoded by k141_39_32. MetaNetX MNXR94773.
- 2-Acyl-sn-glycero-3-phosphoglycerol (n-C16:0) + ATP + Hexadecanoate (n-C16:0) => AMP + Phosphatidylglycerol (dihexadecanoyl, n-C16:0) + Diphosphate in the cytosol. 2-acyl-glycerophospho-glycerol acyltransferase (n-C16:0), encoded by k141_39_32. MetaNetX MNXR94774.
- 2 Phosphatidylglycerol (dihexadecanoyl, n-C16:0) <=> Cardiolipin (tetrahexadecanoyl, n-C16:0) + Glycerol in the cytosol. Cardiolipin synthase (n-C16:0), encoded by k141_23_162. MetaNetX MNXR96784.
- CDP-1,2-dihexadecanoylglycerol + Phosphatidylglycerol (dihexadecanoyl, n-C16:0) <=> Cardiolipin (tetrahexadecanoyl, n-C16:0) + CMP + H+ in the cytosol. CLS, no gene assigned.
- 2-Acyl-sn-glycero-3-phosphoglycerol (n-C16:1) + ATP + Hexadecenoate (n-C16:1) => AMP + Phosphatidylglycerol (dihexadec-9-enoyl, n-C16:1) + Diphosphate in the cytosol. 2-acyl-glycerophospho-glycerol acyltransferase (n-C16:1), encoded by k141_39_32. MetaNetX MNXR94775.
- 2-Acyl-sn-glycero-3-phosphoglycerol (n-C18:0) + ATP + Octadecanoate (n-C18:0) => AMP + Phosphatidylglycerol (dioctadecanoyl, n-C18:0) + Diphosphate in the cytosol. 2-acyl-glycerophospho-glycerol acyltransferase (n-C18:0), encoded by k141_39_32. MetaNetX MNXR94776.
- 2-Acyl-sn-glycero-3-phosphoglycerol (n-C18:1) + ATP + Octadecenoate (n-C18:1) => AMP + Phosphatidylglycerol (dioctadec-11-enoyl, n-C18:1) + Diphosphate in the cytosol. 2-acyl-glycerophospho-glycerol acyltransferase (n-C18:1), encoded by k141_39_32. MetaNetX MNXR94777.
- Dodecanoyl-ACP (n-C12:0ACP) + H+ + Phosphate => Acyl carrier protein + Dodecanoly-phosphate (n-C12:0) in the cytosol. Acyl-(acyl carrier protein):phosphate acyltransferase (C12:0), encoded by k141_51_496 or (k141_20_53 and k141_51_496). MetaNetX MNXR95395.
- Dodecanoly-phosphate (n-C12:0) + Glycerol 3-phosphate => 1-dodecanoyl-sn-glycerol 3-phosphate + H+ + Phosphate in the cytosol. Acyl-phosphate:glycerol-3-phosphate acyltransferase (C12:0), encoded by k141_62_73. MetaNetX MNXR95869.
- 1-dodecanoyl-sn-glycerol 3-phosphate + Dodecanoyl-ACP (n-C12:0ACP) => Acyl carrier protein + 1,2-didodecanoyl-sn-glycerol 3-phosphate in the cytosol. 1-tetradecanoyl-sn-glycerol 3-phosphate O-acyltransferase (n-C12:0) (EC 2.3.1.51), encoded by k141_34_177. MetaNetX MNXR95558.
- CTP + H+ + 1,2-didodecanoyl-sn-glycerol 3-phosphate => CDP-1,2-didodecanoylglycerol + Diphosphate in the cytosol. CDP-diacylglycerol synthetase (n-C12:0) (EC 2.7.7.41), encoded by k141_62_184. MetaNetX MNXR97154.
- CDP-1,2-didodecanoylglycerol + Glycerol 3-phosphate => CMP + H+ + Phosphatidylglycerophosphate (didodecanoyl, n-C12:0) in the cytosol. Phosphatidylglycerol synthase (n-C12:0) (EC 2.7.8.5), no gene assigned. MetaNetX MNXR102589.
- H+ + Phosphate + Cis-tetradec-7-enoyl-[acyl-carrier protein] (n-C14:1) => Acyl carrier protein + Tetradecanoyl-phosphate (n-C14:1) in the cytosol. Acyl-(acyl carrier protein):phosphate acyltransferase (C14:1), encoded by k141_51_496 or (k141_20_53 and k141_51_496). MetaNetX MNXR95397.
- Glycerol 3-phosphate + Tetradecanoyl-phosphate (n-C14:1) => 1-tetradec-7-enoyl-sn-glycerol 3-phosphate + H+ + Phosphate in the cytosol. Acyl-phosphate:glycerol-3-phosphate acyltransferase (C14:1), encoded by k141_62_73. MetaNetX MNXR95871.
- 1-tetradec-7-enoyl-sn-glycerol 3-phosphate + Cis-tetradec-7-enoyl-[acyl-carrier protein] (n-C14:1) => Acyl carrier protein + 1,2-ditetradec-7-enoyl-sn-glycerol 3-phosphate in the cytosol. 1-tetradec-7-enoyl-sn-glycerol 3-phosphate O-acyltransferase (n-C14:1) (EC 2.3.1.51), encoded by k141_34_177. MetaNetX MNXR95560.
- CTP + H+ + 1,2-ditetradec-7-enoyl-sn-glycerol 3-phosphate => CDP-1,2-ditetradec-7-enoylglycerol + Diphosphate in the cytosol. CDP-diacylglycerol synthetase (n-C14:1) (EC 2.7.7.41), encoded by k141_62_184. MetaNetX MNXR97156.
- CDP-1,2-ditetradec-7-enoylglycerol + Glycerol 3-phosphate => CMP + H+ + Phosphatidylglycerophosphate (ditetradec-7-enoyl, n-C14:1) in the cytosol. Phosphatidylglycerol synthase (n-C14:1), no gene assigned. MetaNetX MNXR102591.
- H+ + Cis-hexadec-9-enoyl-[acyl-carrier protein] (n-C16:1) + Phosphate => Acyl carrier protein + Hexadecanoyl-phosphate (n-C16:1) in the cytosol. Acyl-(acyl carrier protein):phosphate acyltransferase (C16:1), encoded by k141_51_496 or (k141_20_53 and k141_51_496). MetaNetX MNXR95399.
- Glycerol 3-phosphate + Hexadecanoyl-phosphate (n-C16:1) => 1-hexadec-9-enoyl-sn-glycerol 3-phosphate + H+ + Phosphate in the cytosol. Acyl-phosphate:glycerol-3-phosphate acyltransferase (C16:1), encoded by k141_62_73. MetaNetX MNXR95873.
- 1-hexadec-9-enoyl-sn-glycerol 3-phosphate + Cis-hexadec-9-enoyl-[acyl-carrier protein] (n-C16:1) => Acyl carrier protein + 1,2-dihexadec-9-enoyl-sn-glycerol 3-phosphate in the cytosol. 1-hexadec-7-enoyl-sn-glycerol 3-phosphate O-acyltransferase (n-C16:1) (EC 2.3.1.51), encoded by k141_34_177. MetaNetX MNXR95564.
- CTP + H+ + 1,2-dihexadec-9-enoyl-sn-glycerol 3-phosphate => CDP-1,2-dihexadec-9-enoylglycerol + Diphosphate in the cytosol. CDP-diacylglycerol synthetase (n-C16:1) (EC 2.7.7.41), encoded by k141_62_184. MetaNetX MNXR97159.
- CDP-1,2-dihexadec-9-enoylglycerol + Glycerol 3-phosphate => CMP + H+ + Phosphatidylglycerophosphate (dihexadec-9-enoyl, n-C16:1) in the cytosol. Phosphatidylglycerol synthase (n-C16:1) (EC 2.7.8.5), no gene assigned. MetaNetX MNXR102594.
- 1,2-Diacyl-sn-glycerol (ditetradecanoyl, n-C14:0) + ATP => ADP + H+ + 1,2-ditetradecanoyl-sn-glycerol 3-phosphate in the cytosol. Diacylglycerol kinase (n-C14:0), no gene assigned. MetaNetX MNXR97092.
- CTP + H+ + 1,2-ditetradecanoyl-sn-glycerol 3-phosphate => CDP-1,2-ditetradecanoylglycerol + Diphosphate in the cytosol. CDP-diacylglycerol synthetase (n-C14:0) (EC 2.7.7.41), encoded by k141_62_184. MetaNetX MNXR97155.
- CDP-1,2-ditetradecanoylglycerol + Glycerol 3-phosphate => CMP + H+ + Phosphatidylglycerophosphate (ditetradecanoyl, n-C14:0) in the cytosol. Phosphatidylglycerol synthase (n-C14:0), no gene assigned. MetaNetX MNXR102590.
- H2O + Phosphatidylglycerophosphate (ditetradecanoyl, n-C14:0) => Phosphatidylglycerol (ditetradecanoyl, n-C14:0) + Phosphate in the cytosol. Phosphatidylglycerol phosphate phosphatase (n-C14:0), no gene assigned. MetaNetX MNXR102561.
- 1,2-Diacyl-sn-glycerol (dihexadecanoyl, n-C16:0) + ATP => ADP + H+ + 1,2-dihexadecanoyl-sn-glycerol 3-phosphate in the cytosol. Diacylglycerol kinase (n-C16:0) (EC 2.7.1.107), encoded by k141_62_58. MetaNetX MNXR97094.
- CTP + H+ + 1,2-dihexadecanoyl-sn-glycerol 3-phosphate => CDP-1,2-dihexadecanoylglycerol + Diphosphate in the cytosol. CDP-diacylglycerol synthetase (n-C16:0) (EC 2.7.7.41), encoded by k141_62_184. MetaNetX MNXR97157.
- CDP-1,2-dihexadecanoylglycerol + Glycerol 3-phosphate => CMP + H+ + Phosphatidylglycerophosphate (dihexadecanoyl, n-C16:0) in the cytosol. Phosphatidylglycerol synthase (n-C16:0) (EC 2.7.8.5), no gene assigned. MetaNetX MNXR102592.
- 1,2-Diacyl-sn-glycerol (dioctadecanoyl, n-C18:0) + ATP => ADP + H+ + 1,2-dioctadecanoyl-sn-glycerol 3-phosphate in the cytosol. Diacylglycerol kinase (n-C18:0), no gene assigned. MetaNetX MNXR97098.
- CTP + H+ + 1,2-dioctadecanoyl-sn-glycerol 3-phosphate => CDP-1,2-dioctadecanoylglycerol + Diphosphate in the cytosol. CDP-diacylglycerol synthetase (n-C18:0) (EC 2.7.7.41), encoded by k141_62_184. MetaNetX MNXR97160.
- CDP-1,2-dioctadecanoylglycerol + Glycerol 3-phosphate => CMP + H+ + Phosphatidylglycerophosphate (dioctadecanoyl, n-C18:0) in the cytosol. Phosphatidylglycerol synthase (n-C18:0) (EC 2.7.8.5), no gene assigned. MetaNetX MNXR102595.
- 1,2-Diacyl-sn-glycerol (dioctadec-11-enoyl, n-C18:1) + ATP => ADP + H+ + 1,2-dioctadec-11-enoyl-sn-glycerol 3-phosphate in the cytosol. Diacylglycerol kinase (n-C18:1), no gene assigned. MetaNetX MNXR97100.
- CTP + H+ + 1,2-dioctadec-11-enoyl-sn-glycerol 3-phosphate => CDP-1,2-dioctadec-11-enoylglycerol + Diphosphate in the cytosol. CDP-diacylglycerol synthetase (n-C18:1) (EC 2.7.7.41), encoded by k141_62_184. MetaNetX MNXR97161.
- CDP-1,2-dioctadec-11-enoylglycerol + Glycerol 3-phosphate => CMP + H+ + Phosphatidylglycerophosphate (dioctadec-11-enoyl, n-C18:1) in the cytosol. Phosphatidylglycerol synthase (n-C18:1) (EC 2.7.8.5), no gene assigned. MetaNetX MNXR102596.
- H2O + Phosphatidylglycerophosphate (didodecanoyl, n-C12:0) => Phosphatidylglycerol (didodecanoyl, n-C12:0) + Phosphate in the periplasm. Phosphatidylglycerol phosphate phosphatase (periplasm, n-C14:0) (EC 3.1.3.27), no gene assigned. MetaNetX MNXR102560.
- 2 Phosphatidylglycerol (didodecanoyl, n-C12:0) <=> Cardiolipin (tetradodecanoyl, n-C12:0) + Glycerol in the periplasm. Cardiolipin synthase (periplasmic, n-C12:0), encoded by k141_23_162 or k141_51_396. MetaNetX MNXR96781.
- Cardiolipin (tetradodecanoyl, n-C12:0) + H2O => H+ + 1,2-didodecanoyl-sn-glycerol 3-phosphate + Phosphatidylglycerol (didodecanoyl, n-C12:0) in the periplasm. Cardiolipin hydrolase (periplasm, n-C12:0), no gene assigned. MetaNetX MNXR96774.
- H2O + 1,2-didodecanoyl-sn-glycerol 3-phosphate => 1-dodecanoyl-sn-glycerol 3-phosphate + Dodecanoate (n-C12:0) + H+ in the periplasm. Phospholipase A2 (phosphatidate, n-C12:0) (periplasm) (EC 3.1.1.4), no gene assigned. MetaNetX MNXR102989.
- 1-dodecanoyl-sn-glycerol 3-phosphate + H2O => Dodecanoate (n-C12:0) + Glycerol 3-phosphate + H+ in the periplasm. Lysophospholipase L1 (2-acylglycerophosphotidate, n-C12:0) (periplasm) (EC 3.1.1.5), no gene assigned. MetaNetX MNXR101141.
- H2O + Phosphatidylglycerol (didodecanoyl, n-C12:0) => 2-Acyl-sn-glycero-3-phosphoglycerol (n-C12:0) + Dodecanoate (n-C12:0) + H+ in the periplasm. Phospholipase A1 (phosphatidylglycerol, n-C12:0) (periplasm), no gene assigned. MetaNetX MNXR102981.
- 2 Phosphatidylglycerol (ditetradecanoyl, n-C14:0) <=> Cardiolipin (tetratetradecanoyl, n-C14:0) + Glycerol in the periplasm. Cardiolipin synthase (periplasmic, n-C14:0), encoded by k141_23_162 or k141_51_396. MetaNetX MNXR96782.
- Cardiolipin (tetratetradecanoyl, n-C14:0) + H2O => H+ + 1,2-ditetradecanoyl-sn-glycerol 3-phosphate + Phosphatidylglycerol (ditetradecanoyl, n-C14:0) in the periplasm. Cardiolipin hydrolase (periplasm, n-C14:0), no gene assigned. MetaNetX MNXR96775.
- H2O + 1,2-ditetradecanoyl-sn-glycerol 3-phosphate => 1,2-Diacyl-sn-glycerol (ditetradecanoyl, n-C14:0) + Phosphate in the periplasm. Phosphatidate phosphatase (periplasmic, n-C14:0), no gene assigned. MetaNetX MNXR102348.
- 2 Phosphatidylglycerol (ditetradec-7-enoyl, n-C14:1) <=> Cardiolipin (tetratetradec-7-enoyl, n-C14:1) + Glycerol in the periplasm. Cardiolipin synthase (periplasmic, n-C14:1), encoded by k141_23_162 or k141_51_396. MetaNetX MNXR96783.
- Cardiolipin (tetratetradec-7-enoyl, n-C14:1) + H2O => H+ + 1,2-ditetradec-7-enoyl-sn-glycerol 3-phosphate + Phosphatidylglycerol (ditetradec-7-enoyl, n-C14:1) in the periplasm. Cardiolipin hydrolase (periplasm, n-C14:1), no gene assigned. MetaNetX MNXR96776.
- H2O + 1,2-ditetradec-7-enoyl-sn-glycerol 3-phosphate => 1-tetradec-7-enoyl-sn-glycerol 3-phosphate + H+ + Tetradecenoate (n-C14:1) in the periplasm. Phospholipase A2 (phosphatidate, n-C14:1) (periplasm) (EC 3.1.1.4), no gene assigned. MetaNetX MNXR102991.
- 1-tetradec-7-enoyl-sn-glycerol 3-phosphate + H2O => Glycerol 3-phosphate + H+ + Tetradecenoate (n-C14:1) in the periplasm. Lysophospholipase L1 (2-acylglycerophosphotidate, n-C14:1) (periplasm) (EC 3.1.1.5), no gene assigned. MetaNetX MNXR101143.
- H2O + Phosphatidylglycerol (ditetradec-7-enoyl, n-C14:1) => 2-Acyl-sn-glycero-3-phosphoglycerol (n-C14:1) + H+ + Tetradecenoate (n-C14:1) in the periplasm. Phospholipase A1 (phosphatidylglycerol, n-C14:1) (periplasm), no gene assigned. MetaNetX MNXR102983.
- 2 Phosphatidylglycerol (dihexadecanoyl, n-C16:0) <=> Cardiolipin (tetrahexadecanoyl, n-C16:0) + Glycerol in the periplasm. Cardiolipin synthase (periplasmic, n-C16:0), encoded by k141_23_162 or k141_51_396. MetaNetX MNXR96784.
- Cardiolipin (tetrahexadecanoyl, n-C16:0) + H2O => H+ + 1,2-dihexadecanoyl-sn-glycerol 3-phosphate + Phosphatidylglycerol (dihexadecanoyl, n-C16:0) in the periplasm. Cardiolipin hydrolase (periplasm, n-C16:0), no gene assigned. MetaNetX MNXR96777.
- H2O + 1,2-dihexadecanoyl-sn-glycerol 3-phosphate => 1,2-Diacyl-sn-glycerol (dihexadecanoyl, n-C16:0) + Phosphate in the periplasm. Phosphatidate phosphatase (periplasmic, n-C16:0) (EC 3.1.3.4), no gene assigned. MetaNetX MNXR102350.
- H2O + Phosphatidylglycerol (dihexadecanoyl, n-C16:0) => 2-Acyl-sn-glycero-3-phosphoglycerol (n-C16:0) + H+ + Hexadecanoate (n-C16:0) in the periplasm. Phospholipase A1 (phosphatidylglycerol, n-C16:0) (periplasm), no gene assigned. MetaNetX MNXR102984.
- 2 Phosphatidylglycerol (dihexadec-9-enoyl, n-C16:1) <=> Cardiolipin (tetrahexadec-9-enoyl, n-C16:1) + Glycerol in the periplasm. Cardiolipin synthase (periplasmic, n-C16:1), encoded by k141_23_162 or k141_51_396. MetaNetX MNXR96786.
- Cardiolipin (tetrahexadec-9-enoyl, n-C16:1) + H2O => H+ + 1,2-dihexadec-9-enoyl-sn-glycerol 3-phosphate + Phosphatidylglycerol (dihexadec-9-enoyl, n-C16:1) in the periplasm. Cardiolipin hydrolase (periplasm, n-C16:1), no gene assigned. MetaNetX MNXR96778.
- H2O + 1,2-dihexadec-9-enoyl-sn-glycerol 3-phosphate => 1-hexadec-9-enoyl-sn-glycerol 3-phosphate + H+ + Hexadecenoate (n-C16:1) in the periplasm. Phospholipase A2 (phosphatidate, n-C16:1) (periplasm), no gene assigned. MetaNetX MNXR102993.
- 1-hexadec-9-enoyl-sn-glycerol 3-phosphate + H2O => Glycerol 3-phosphate + H+ + Hexadecenoate (n-C16:1) in the periplasm. Lysophospholipase L1 (2-acylglycerophosphotidate, n-C16:1) (periplasm), no gene assigned. MetaNetX MNXR101145.
- H2O + Phosphatidylglycerol (dihexadec-9-enoyl, n-C16:1) => 2-Acyl-sn-glycero-3-phosphoglycerol (n-C16:1) + H+ + Hexadecenoate (n-C16:1) in the periplasm. Phospholipase A1 (phosphatidylglycerol, n-C16:1) (periplasm), no gene assigned. MetaNetX MNXR102985.
- 2 Phosphatidylglycerol (dioctadecanoyl, n-C18:0) <=> Cardiolipin (tetraoctadecanoyl, n-C18:0) + Glycerol in the periplasm. Cardiolipin synthase (periplasmic, n-C18:0), encoded by k141_23_162 or k141_51_396. MetaNetX MNXR96787.
- Cardiolipin (tetraoctadecanoyl, n-C18:0) + H2O => H+ + 1,2-dioctadecanoyl-sn-glycerol 3-phosphate + Phosphatidylglycerol (dioctadecanoyl, n-C18:0) in the periplasm. Cardiolipin hydrolase (periplasm, n-C18:0), no gene assigned. MetaNetX MNXR96779.
- H2O + 1,2-dioctadecanoyl-sn-glycerol 3-phosphate => 1,2-Diacyl-sn-glycerol (dioctadecanoyl, n-C18:0) + Phosphate in the periplasm. Phosphatidate phosphatase (periplasmic, n-C18:0), no gene assigned. MetaNetX MNXR102354.
- H2O + Phosphatidylglycerol (dioctadecanoyl, n-C18:0) => 2-Acyl-sn-glycero-3-phosphoglycerol (n-C18:0) + H+ + Octadecanoate (n-C18:0) in the periplasm. Phospholipase A1 (phosphatidylglycerol, n-C18:0) (periplasm), no gene assigned. MetaNetX MNXR102986.
- 2 Phosphatidylglycerol (dioctadec-11-enoyl, n-C18:1) <=> Cardiolipin (tetraoctadec-11-enoyl, n-C18:1) + Glycerol in the periplasm. Cardiolipin synthase (periplasmic, n-C18:1), encoded by k141_23_162 or k141_51_396. MetaNetX MNXR96788.
- Cardiolipin (tetraoctadec-11-enoyl, n-C18:1) + H2O => H+ + 1,2-dioctadec-11-enoyl-sn-glycerol 3-phosphate + Phosphatidylglycerol (dioctadec-11-enoyl, n-C18:1) in the periplasm. Cardiolipin hydrolase (periplasm, n-C18:1), no gene assigned. MetaNetX MNXR96780.
- H2O + 1,2-dioctadec-11-enoyl-sn-glycerol 3-phosphate => 1,2-Diacyl-sn-glycerol (dioctadec-11-enoyl, n-C18:1) + Phosphate in the periplasm. Phosphatidate phosphatase (periplasmic, n-C18:1), no gene assigned. MetaNetX MNXR102356.
- H2O + Phosphatidylglycerol (dioctadec-11-enoyl, n-C18:1) => 2-Acyl-sn-glycero-3-phosphoglycerol (n-C18:1) + H+ + Octadecenoate (n-C18:1) in the periplasm. Phospholipase A1 (phosphatidylglycerol, n-C18:1) (periplasm), no gene assigned. MetaNetX MNXR102987.
- H2O + Phosphatidylglycerophosphate (ditetradecanoyl, n-C14:0) => Phosphatidylglycerol (ditetradecanoyl, n-C14:0) + Phosphate in the periplasm. Phosphatidylglycerol phosphate phosphatase (periplasm, n-C14:0), no gene assigned. MetaNetX MNXR102561.
- H2O + Phosphatidylglycerophosphate (ditetradec-7-enoyl, n-C14:1) => Phosphatidylglycerol (ditetradec-7-enoyl, n-C14:1) + Phosphate in the periplasm. Phosphatidylglycerol phosphate phosphatase (periplasm, n-C14:1), no gene assigned. MetaNetX MNXR102562.
- H2O + Phosphatidylglycerophosphate (dihexadecanoyl, n-C16:0) => Phosphatidylglycerol (dihexadecanoyl, n-C16:0) + Phosphate in the periplasm. Phosphatidylglycerol phosphate phosphatase (periplasm, n-C16:0) (EC 3.1.3.27), no gene assigned. MetaNetX MNXR102563.
- H2O + Phosphatidylglycerophosphate (dihexadec-9-enoyl, n-C16:1) => Phosphatidylglycerol (dihexadec-9-enoyl, n-C16:1) + Phosphate in the periplasm. Phosphatidylglycerol phosphate phosphatase (periplasm, n-C16:1) (EC 3.1.3.27), no gene assigned. MetaNetX MNXR102565.
- H2O + Phosphatidylglycerophosphate (dioctadecanoyl, n-C18:0) => Phosphatidylglycerol (dioctadecanoyl, n-C18:0) + Phosphate in the periplasm. Phosphatidylglycerol phosphate phosphatase (periplasm, n-C18:0) (EC 3.1.3.27), no gene assigned. MetaNetX MNXR102566.
- H2O + Phosphatidylglycerophosphate (dioctadec-11-enoyl, n-C18:1) => Phosphatidylglycerol (dioctadec-11-enoyl, n-C18:1) + Phosphate in the periplasm. Phosphatidylglycerol phosphate phosphatase (periplasm, n-C18:1) (EC 3.1.3.27), no gene assigned. MetaNetX MNXR102567.
- H2O + Phosphatidylethanolamine (didodecanoyl, n-C12:0) => 2-Acyl-sn-glycero-3-phosphoethanolamine (n-C12:0) + Dodecanoate (n-C12:0) + H+ in the periplasm. Phospholipase A1 (phosphatidylethanolamine, n-C12:0) (periplasm), no gene assigned. MetaNetX MNXR102974.
- H2O + Phosphatidylethanolamine (ditetradecanoyl, n-C14:0) => 2-Acyl-sn-glycero-3-phosphoethanolamine (n-C14:0) + H+ + Tetradecanoate (n-C14:0) in the periplasm. Phospholipase A1 (phosphatidylethanolamine, n-C14:0) (periplasm), no gene assigned. MetaNetX MNXR102975.
- H2O + Phosphatidylethanolamine (ditetradec-7-enoyl, n-C14:1) => 2-Acyl-sn-glycero-3-phosphoethanolamine (n-C14:1) + H+ + Tetradecenoate (n-C14:1) in the periplasm. Phospholipase A1 (phosphatidylethanolamine, n-C14:1) (periplasm), no gene assigned. MetaNetX MNXR102976.
- H2O + Phosphatidylethanolamine (dihexadecanoyl, n-C16:0) => 2-Acyl-sn-glycero-3-phosphoethanolamine (n-C16:0) + H+ + Hexadecanoate (n-C16:0) in the periplasm. Phospholipase A1 (phosphatidylethanolamine, n-C16:0) (periplasm) (EC 3.1.1.32), no gene assigned. MetaNetX MNXR102977.
- H2O + Phosphatidylethanolamine (dihexadec-9enoyl, n-C16:1) => 2-Acyl-sn-glycero-3-phosphoethanolamine (n-C16:1) + H+ + Hexadecenoate (n-C16:1) in the periplasm. Phospholipase A1 (phosphatidylethanolamine, n-C16:1) (periplasm), no gene assigned. MetaNetX MNXR102978.
- H2O + Phosphatidylethanolamine (dioctadecanoyl, n-C18:0) => 2-Acyl-sn-glycero-3-phosphoethanolamine (n-C18:0) + H+ + Octadecanoate (n-C18:0) in the periplasm. Phospholipase A1 (phosphatidylethanolamine, n-C18:0) (periplasm) (EC 3.1.1.32), no gene assigned. MetaNetX MNXR102979.
- H2O + Phosphatidylethanolamine (dioctadec-11-enoyl, n-C18:1) => 2-Acyl-sn-glycero-3-phosphoethanolamine (n-C18:1) + H+ + Octadecenoate (n-C18:1) in the periplasm. Phospholipase A1 (phosphatidylethanolamine, n-C18:1) (periplasm), no gene assigned. MetaNetX MNXR102980.
- Dodecanoyl-ACP (n-C12:0ACP) + Glycerol 3-phosphate => 1-dodecanoyl-sn-glycerol 3-phosphate + Acyl carrier protein in the cytosol. Glycerol-3-phosphate acyltransferase (C12:0) (EC 2.3.1.15), encoded by k141_20_53 or k141_51_496. MetaNetX MNXR99854.
- Glycerol 3-phosphate + Cis-tetradec-7-enoyl-[acyl-carrier protein] (n-C14:1) => 1-tetradec-7-enoyl-sn-glycerol 3-phosphate + Acyl carrier protein in the cytosol. Glycerol-3-phosphate acyltransferase (C14:1) (EC 2.3.1.15), encoded by k141_20_53. MetaNetX MNXR99856.
- Glycerol 3-phosphate + Cis-hexadec-9-enoyl-[acyl-carrier protein] (n-C16:1) => 1-hexadec-9-enoyl-sn-glycerol 3-phosphate + Acyl carrier protein in the cytosol. Glycerol-3-phosphate acyltransferase (C16:1) (EC 2.3.1.15), encoded by k141_20_53 or k141_51_496 or k141_62_73. MetaNetX MNXR99859.
- Dihydroxyacetone phosphate + H+ + Nicotinamide adenine dinucleotide - reduced <=> Glycerol 3-phosphate + Nicotinamide adenine dinucleotide in the cytosol. Glycerol 3 phosphate dehydrogenase  NAD (EC 1.1.1.8, 1.1.1.94), encoded by k141_25_187. Rhea 11092, 11093; KEGG R00842; MetaNetX MNXR99876.
- Glycerol 3-phosphate + Menaquinone 7 => Dihydroxyacetone phosphate + Menaquinol 7 in the cytosol. Glycerol 3 phosphate dehydrogenase  menaquinone 7, encoded by k141_62_115. MetaNetX MNXR99879.